Biosynthesis of vancomycin group antibiotics in Faecalibacterium prausnitzii L2-6
Subsystem of Path2Models BMID000000142573, a genome-scale metabolic model of Faecalibacterium prausnitzii L2-6. It holds 1 reaction and 1 gene.
The model assigns no subsystems; reactions are grouped by the KEGG pathway of their KEGG reaction, so a group may be only a fragment of its pathway. Arrows are two-way because the pipeline did not curate directions.

1. dTDPglucose 4,6-hydro-lyase, EC 4.2.1.46
   H2O + dTDP-4-dehydro-6-deoxy-alpha-D-glucose <=> dTDP-alpha-D-glucose  (intracellular)
   Genes: FP2_26570